Aliivibrio_sp_A24_bc68_testmultiplegenomes (TheMEMOLab/SalmonMicrobialGenomeAtlas_SMGA): Alanine and aspartate metabolism
Organism: an organism or community that the file does not name
11 reactions and 16 genes.

reaction | equation | compartment | EC | gene rule | PMID
Alanine glyoxylate aminotransferase (irreversible) | L-alanine + glyoxylate → Glycine + Pyruvate | cytosol | 2.6.1.44 | Aliivibrio_sp._A24_bc68__testmultiplegenomes.RAST.CDS.2532 | -
Alanine dehydrogenase (EC 1.4.1.1) | L-alanine + Water + Nicotinamide adenine dinucleotide ⇌ proton + Nicotinamide adenine dinucleotide - reduced + Ammonium + Pyruvate | cytosol | - | Aliivibrio_sp._A24_bc68__testmultiplegenomes.RAST.CDS.1932 | -
Alanine Racemase | L-alanine ⇌ D-alanine | cytosol | 5.1.1.1 | (Aliivibrio_sp._A24_bc68__testmultiplegenomes.RAST.CDS.2580 or Aliivibrio_sp._A24_bc68__testmultiplegenomes.RAST.CDS.2691 or Aliivibrio_sp._A24_bc68__testmultiplegenomes.RAST.CDS.2690) or Aliivibrio_sp._A24_bc68__testmultiplegenomes.RAST.CDS.1125 | -
D-alanine--D-alanine ligase (EC 6.3.2.4) | 2 D-alanine + ATP → ADP + D-Alanyl-D-alanine + proton + hydrogenphosphate | cytosol | - | Aliivibrio_sp._A24_bc68__testmultiplegenomes.RAST.CDS.3167 | -
aspartase racemase | D-aspartate ⇌ L-aspartate | cytosol | 5.1.1.13 | Aliivibrio_sp._A24_bc68__testmultiplegenomes.RAST.CDS.1125 | -
Argininosuccinate Synthase | L-aspartate + ATP + L-citrulline → AMP + N(omega)-(L-Arginino)succinate + proton + Diphosphate | cytosol | 6.3.4.5 | Aliivibrio_sp._A24_bc68__testmultiplegenomes.RAST.CDS.314 | -
Argininosuccinate Lyase | N(omega)-(L-Arginino)succinate ⇌ L-arginine + Fumarate | cytosol | 4.3.2.1 | Aliivibrio_sp._A24_bc68__testmultiplegenomes.RAST.CDS.315 | -
Asparagine Synthase (Glutamine-Hydrolysing) | L-aspartate + ATP + L-glutamine + Water → AMP + L-asparagine + L-glutamate + proton + Diphosphate | cytosol | 6.3.5.4 | Aliivibrio_sp._A24_bc68__testmultiplegenomes.RAST.CDS.2038 | -
L-Asparagine Amidohydrolase / Cyanoamino Acid Metabolism / Nitrogen Metabolism Ec:3.5.1.1 Ec:3.5.1.38 | L-asparagine + Water → L-aspartate + Ammonium | cytosol | - | Aliivibrio_sp._A24_bc68__testmultiplegenomes.RAST.CDS.976 | -
L-aspartase | L-aspartate → Fumarate + Ammonium | cytosol | 4.3.1.1 | Aliivibrio_sp._A24_bc68__testmultiplegenomes.RAST.CDS.265 | -
Aspartate Transaminase | 2-Oxoglutarate + L-aspartate ⇌ L-glutamate + Oxaloacetate | cytosol | 2.6.1.1 | Aliivibrio_sp._A24_bc68__testmultiplegenomes.RAST.CDS.3550 or (Aliivibrio_sp._A24_bc68__testmultiplegenomes.RAST.CDS.2832 or Aliivibrio_sp._A24_bc68__testmultiplegenomes.RAST.CDS.1196 or Aliivibrio_sp._A24_bc68__testmultiplegenomes.RAST.CDS.566) | -